One subsystem of 1912894.3 (emmamglass/ProbioticsAndWomensHealth), a genome-scale metabolic model of Bacteroides ovatus: 6 reactions and 17 genes.
The model file names no subsystems; reactions are grouped by the subsystem or pathway that their identifiers have in BiGG, VMH, KEGG or MetaCyc, so a group may be only a fragment of its pathway.
The model names genes by KEGG entries, such as apor:DDU33_10715. These are probably homologs, not this organism's own genes.

1. ammonia:ferricytochrome-c oxidoreductase, EC 1.7.2.2
   2 H2O + NH3 + 6 Cytochrome c3+ <=> Nitrite + 7 H+ + 6 Cytochrome c2+  (cytosol)
   Genes: apor:DDU33_10715 or boa:Bovatus_01454 or boa:Bovatus_01455 or patr:EV46_09010 or dak:DaAHT2_0048

2. ethylnitronate:oxygen 2-oxidoreductase (nitrite-forming), EC 1.13.12.16
   Ethylnitronate + O2 + H+ + FMNH2 <=> H2O + FMN + Acetaldehyde + Nitrite  (cytosol)
   Genes: boa:Bovatus_02593 or bao:BAMF_2926

3. ammonium-hydroxide:NADP+ oxidoreductase, EC 1.7.1.4
   3 NADH + 4 H+ + Nitrite => NH4OH + H2O + 3 NAD  (cytosol)
   Genes: dal:Dalk_2354

4. ATP:carbamate phosphotransferase, EC 2.7.2.2
   Carbamate + ATP <=> ADP + Carbamoylphosphate  (cytosol)
   Genes: boa:Bovatus_03980 or boa:Bovatus_01191 or fsu:Fisuc_0835 or boa:Bovatus_01192 or haxi:HAALTHF_04080n

5. reduced ferredoxin:dinitrogen oxidoreductase (ATP-hydrolysing), EC 1.18.6.1
   N2 + 16 H2O + 16 ATP + 8 Reducedferredoxin <=> 16 ADP + 16 Phosphate + 2 NH3 + 6 H+ + 8 Oxidizedferredoxin + H2  (cytosol)
   Genes: cki:Calkr_1798 or geo:Geob_2455

6. Hydroxylamine Reductase (Nadh), EC 1.7.1.10, 1.7.99.1
   Hydroxylamine + NADH + 2 H+ => H2O + NAD + NH3  (cytosol)
   Genes: boa:Bovatus_00955 or mew:MSWAN_2151

Subsystem: Nitrogen metabolism